Model Exported from COBRA Toolbox (emilpaulitz/PCM): Fructose and mannose metabolism
Organism: an organism or community that the file does not name
18 reactions and 8 genes.

- NADP+ + D-Sorbitol -> NADPH + H+, proton + alpha-D-Glucose in the chloroplast. D-glucitol:NADP+ 1-oxidoreductase, no gene assigned. Evidence and GPR from Uniprot or BRENDA
- Adenosine 5-triphosphate + H+, proton + D-Fructose 6-phosphate -> Adenosine 5-diphosphate + Fructose 1,6-bisphosphate in the chloroplast. ATP:D-fructose-6-phosphate 1-phosphotransferase (EC 2.7.1.11), encoded by ATBla_1_2G22350.
- Adenosine 5-triphosphate + H+, proton + D-Fructose 6-phosphate -> Adenosine 5-diphosphate + Fructose 1,6-bisphosphate in the chloroplast. ATP:D-fructose-6-phosphate 1-phosphotransferase (EC 2.7.1.11), encoded by ATBla_1_5G60310.
- Adenosine 5-triphosphate + H+, proton + D-Fructose -> Adenosine 5-diphosphate + D-Fructose 6-phosphate in the chloroplast. ATP:D-fructose 6-phosphotransferase, encoded by ATBla_1_1G58990.
- Adenosine 5-triphosphate + H+, proton + D-Fructose 6-phosphate -> Adenosine 5-diphosphate + beta-D-Fructose 2,6-bisphosphate in the chloroplast. ATP:D-fructose-6-phosphate 2-phosphotransferase, no gene assigned. Evidence and GPR from Uniprot or BRENDA
- 2 H+, proton + D-Mannose 6-phosphate -> D-Fructose 6-phosphate in the chloroplast. D-mannose-6-phosphate aldose-ketose-isomerase, no gene assigned. Evidence and GPR from Uniprot or BRENDA
- H+, proton + D-Mannose 1-phosphate + Guanosine diphosphate -> Orthophosphate + GDP-mannose in the chloroplast. GDP:D-mannose-1-phosphate guanylyltransferase, no gene assigned. Evidence and GPR from Uniprot or BRENDA
- GDP-mannose -> H2O, water + GDP-4-dehydro-6-deoxy-D-mannose in the chloroplast. GDP-alpha-D-mannose 4,6-hydro-lyase (GDP-4-dehydro-alpha-D-rhamnose-forming);, no gene assigned. Evidence and GPR from Uniprot or BRENDA
- NADPH + H+, proton + GDP-4-dehydro-6-deoxy-D-mannose -> NADP+ + GDP-L-fucose in the chloroplast. GDP-L-fucose:NADP+ 4-oxidoreductase (3,5-epimerizing), encoded by ATBla_1_1G26600. Imported from aragem model, gpr from Uniprot
- 2 H+, proton + glycerone phosphate + D-Glyceraldehyde -> D-Fructose 1-phosphate in the chloroplast. D-fructose 1-phosphate D-glyceraldehyde-3-phosphate-lyase (reversible), encoded by ATBla_1_2G10120.
- D-Fructose 1-phosphate -> 2 H+, proton + glycerone phosphate + D-Glyceraldehyde in the chloroplast. D-fructose 1-phosphate D-glyceraldehyde-3-phosphate-lyase, encoded by ATBla_1_2G10120.
- 2 H+, proton + glycerone phosphate + D-Glyceraldehyde -> D-Fructose 1-phosphate in the chloroplast. D-fructose 1-phosphate D-glyceraldehyde-3-phosphate-lyase (reversible), encoded by ATBla_1_2G21350.
- D-Fructose 1-phosphate -> 2 H+, proton + glycerone phosphate + D-Glyceraldehyde in the chloroplast. D-fructose 1-phosphate D-glyceraldehyde-3-phosphate-lyase, encoded by ATBla_1_2G21350.
- 2 H+, proton + glycerone phosphate + D-Glyceraldehyde -> D-Fructose 1-phosphate in the chloroplast. D-fructose 1-phosphate D-glyceraldehyde-3-phosphate-lyase (reversible), encoded by ATBla_1_4G45840.
- D-Fructose 1-phosphate -> 2 H+, proton + glycerone phosphate + D-Glyceraldehyde in the chloroplast. D-fructose 1-phosphate D-glyceraldehyde-3-phosphate-lyase, encoded by ATBla_1_4G45840.
- Adenosine 5-triphosphate + H+, proton + L-Fucose -> Adenosine 5-diphosphate + L-Fucose 1-phosphate in the chloroplast. ATP:L-fucose 1-phosphotransferase, no gene assigned. Evidence and GPR from Uniprot or BRENDA
- glycerone phosphate -> Glyceraldehyde 3-phosphate in the chloroplast. D-glyceraldehyde-3-phosphate aldose-ketose-isomerase (reversible) (EC 5.3.1.1), encoded by ATBla_1_2G21180.
- Glyceraldehyde 3-phosphate -> glycerone phosphate in the chloroplast. D-glyceraldehyde-3-phosphate aldose-ketose-isomerase (EC 5.3.1.1), encoded by ATBla_1_2G21180.